A KEGG organism pathway
Organism: Alteromonas sp. BL110 (Prokaryotes > Bacteria > other Gammaproteobacteria > Alteromonas)
The steps and any description are KEGG's general ones. This genome's genes are matched to them by orthology.
Only part of this genome's gene assignments is listed here.

Genes:
* ligA (D1814_17940): DNA ligase (NAD+) [K01972; EC 6.5.1.2]
* holB (D1814_19005): DNA polymerase III subunit delta' [K02341; EC 2.7.7.7]
* mutS (D1814_03405): DNA mismatch repair protein MutS [K03555]
* mutL (D1814_09205): DNA mismatch repair protein MutL [K03572]
* mutH (D1814_04760): DNA mismatch repair protein MutH [K03573]
* recJ (D1814_04115): single-stranded-DNA-specific exonuclease [K07462; EC 3.1.-.-]

Name of this pathway: Mismatch repair - Alteromonas sp. BL110
KEGG pathway alta03430
Class: Genetic Information Processing > Replication and repair
